Alanine and Aspartate Metabolism in an organism or community that the file does not name
Subsystem of model (cdalldorf/coralme), a genome-scale metabolic model of an organism or community that the file does not name. It holds 9 reactions and 13 genes.
The model file names no subsystems; reactions are grouped by the subsystem or pathway that their identifiers have in BiGG, VMH, KEGG or MetaCyc, so a group may be only a fragment of its pathway.

- L-Alanine ⇌ D-Alanine in the cytosol. Alanine racemase (EC 5.1.1.1), encoded by G_PA14_65110 or G_PA14_69990. Rhea 20249, 20250; KEGG R00401; MetaNetX MNXR95693.
- D-Alanine + FAD + H2O → FADH2 + Ammonium + Pyruvate in the cytosol. D-Amino acid dehydrogenase (EC 1.4.99.1, 1.4.99.-), encoded by G_PA14_67150 or G_PA14_70040. MetaNetX MNXR97073.
- 2-Oxoglutarate + L-Alanine ⇌ L-Glutamate + Pyruvate in the cytosol. L-alanine transaminase (EC 2.6.1.2, 2.6.1.-, 2.6.1.66), encoded by G_PA14_27500 or G_PA14_62400. Rhea 19453, 19454; KEGG R00258; MetaNetX MNXR95698.
- 2-Oxoglutarate + L-Aspartate ⇌ L-Glutamate + Oxaloacetate in the cytosol. Aspartate transaminase (EC 2.6.1.1, 2.6.1.57, 2.6.1.84), encoded by G_PA14_23500 or G_PA14_62480. Rhea 21824, 21825; KEGG R00355; MetaNetX MNXR96079.
- L-Asparagine + H2O → L-Aspartate + Ammonium in the periplasm. L-asparaginase (EC 3.5.1.1, 3.5.1.38, 3.5.5.4), encoded by G_PA14_46970. Rhea 21016, 21017; KEGG R00485; MetaNetX MNXR96056.
- L-Asparagine + H2O → L-Aspartate + Ammonium in the cytosol. L-asparaginase (EC 3.5.1.1, 3.5.1.38, 3.5.5.4), encoded by G_PA14_35440. Rhea 21016, 21017; KEGG R00485; MetaNetX MNXR96056.
- L-Aspartate + ATP + L-Glutamine + H2O → AMP + L-Asparagine + L-Glutamate + H+ + Diphosphate in the cytosol. Asparagine synthase (glutamine-hydrolysing) (EC 6.3.5.4), encoded by G_PA14_19370. Rhea 12228, 12229; KEGG R00578; MetaNetX MNXR96059.
- L-Aspartate + H2O + O2 → Hydrogen peroxide + Ammonium + Oxaloacetate in the cytosol. L-aspartate oxidase (EC 1.4.3.16, 1.4.3.2), encoded by G_PA14_54450. Rhea 19025, 19026; KEGG R00357; MetaNetX MNXR96088.
- L-Aspartate → Fumarate + Ammonium in the cytosol. L-aspartase (EC 4.3.1.1), encoded by G_PA14_71650. Rhea 16601, 16602; KEGG R00490; MetaNetX MNXR96099.

Genes: G_PA14_65110, G_PA14_69990, G_PA14_27500, G_PA14_62400, G_PA14_35440, G_PA14_19370, G_PA14_54450, G_PA14_71650, G_PA14_23500, G_PA14_62480, G_PA14_67150, G_PA14_70040, G_PA14_46970